Pyruvate metabolism in Mycoplasma pneumoniae PO1
Subsystem of AGORA2 Mycoplasma pneumoniae PO1, a genome-scale metabolic model of Mycoplasma pneumoniae PO1, version 2.01. It holds 9 reactions and 9 genes.
Reactions are grouped by the subsystem they have in other AGORA2 strains.

1. acetate kinase (ACKr), EC 2.7.2.1
   Acetate + ATP ⇌ Acetyl phosphate + ADP  (cytoplasm)
   Genes: C680_RS03040 or EXC43_RS00840 [WP_014325588.1]

2. phosphotransacetylase (PTAr), EC 2.3.1.8
   Acetyl-CoA + phosphate ⇌ Acetyl phosphate + CoA  (cytoplasm)
   Genes: C680_RS02425

3. (R)-Acetoin racemase (ACTNR)
   (R)-Acetoin ⇌ (S)-Acetoin  (cytoplasm)
   Genes: C680_RS01380 or EXC43_RS02540 [WP_010874608.1]

4. S lactate acetaldehyde lyase formate forming (LACL)
   L-lactate → Acetaldehyde + Formate  (cytoplasm)
   Genes: C680_RS00355

5. L-Lactate dehydrogenase, irreversible (L_LACD)
   2 Ferricytochrome c + L-lactate → 2 Ferrocytochrome C + 2 H+ + Pyruvate  (cytoplasm)
   Genes: C680_RS03815 or EXC43_RS00060 [WP_010875031.1]

6. Pyruvate Oxidase (2) (POX2)
   H2O + H+ + 1.5 O2 + phosphate + Pyruvate → Acetyl phosphate + CO2 + 2 Hydrogen peroxide  (cytoplasm)

7. L-Lactate dehydrogenase (ubiquinone) (L_LACD2), EC 1.1.2.3
   L-lactate + Ubiquinone-8 → Pyruvate + Ubiquinol-8  (cytoplasm)
   Genes: C680_RS03815 or EXC43_RS00060 [WP_010875031.1]

8. L-Lactate dehydrogenase (menaquinone) (L_LACD3), EC 1.1.2.3
   L-lactate + Menaquinone 8 → Menaquinol 8 + Pyruvate  (cytoplasm)
   Genes: EXC43_RS00060 [WP_010875031.1] or C680_RS03815

9. Pyrophosphate:acetate phosphotransferase (PPIACPT)
   Acetate + Diphosphate → Acetyl phosphate + phosphate  (cytoplasm)
   Genes: C680_RS01735

Genes: C680_RS03040, EXC43_RS00840, C680_RS01380, EXC43_RS02540, C680_RS00355, C680_RS03815, EXC43_RS00060, C680_RS01735, C680_RS02425